Ubiquinone and other terpenoid-quinone biosynthesis in Escherichia coli E110019
Subsystem of AGORA2 Escherichia coli E110019, a genome-scale metabolic model of Escherichia coli E110019, version 2.01. It holds 28 reactions and 21 genes.

1. oxidoreductase, EC 1.14.13.-
   2-Octaprenyl-3-methyl-6-methoxy-1,4-benzoquinone + NADPH + O2 -> H2O + NADP+ + 2-Octaprenyl-3-methyl-5-hydroxy-6-methoxy-1,4-benzoquinone  (cytosol)
   Genes: WP_000184593.1 or ECE110019_RS11830

2. 3-demethylubiquinone-9 3-o-methyltransferase, EC 2.1.1.64
   S-Adenosyl-L-methionine + 2-Octaprenyl-3-methyl-5-hydroxy-6-methoxy-1,4-benzoquinone <-> S-Adenosyl-L-homocysteine + Ubiquinone-8  (cytosol)
   Genes: ECE110019_RS06910

3. S-adenosylmethione,2-demthylmenaquinone methyltransferase (menaquinone 7)
   S-Adenosyl-L-homocysteine + Menaquinol 7 + NADP+ -> 2-Demethylmenaquinone 7 + S-Adenosyl-L-methionine + NADPH  (cytosol)

4. 1,4-dihydroxy-2-naphthoate polyprenyltransferase, EC 2.5.1.74
   2-Demethylmenaquinone 7 + CO2 + NADH + Diphosphate -> 1,4-Dihydroxy-2-naphthoate + all-trans-Heptaprenyl diphosphate + NAD+  (cytosol)

5. 1,4-dihydroxy-2-naphthoate octaprenyltransferase
   1,4-Dihydroxy-2-naphthoate + all-trans-Octaprenyl diphosphate -> 2-Demethylmenaquinone 8 + CO2 + H+ + Diphosphate  (cytosol)

6. S-adenosylmethione:2-demthylmenaquinone methyltransferase (menaquinone 8)
   2-Demethylmenaquinone 8 + S-Adenosyl-L-methionine <-> S-Adenosyl-L-homocysteine + H+ + Menaquinone 8  (cytosol)

7. 1,4-dihydroxy-2-naphthoate octaprenyltransferase, EC 2.5.1.74
   1,4-Dihydroxy-2-naphthoate + H+ + all-trans-Octaprenyl diphosphate -> 2-Demethylmenaquinol 8 + CO2 + Diphosphate  (cytosol)

8. S-adenosylmethione:2-demthylmenaquinole methyltransferase (menaquinone 8), EC 2.1.1.163
   2-Demethylmenaquinol 8 + S-Adenosyl-L-methionine -> S-Adenosyl-L-homocysteine + H+ + Menaquinol 8  (cytosol)

9. 3-Dimethylubiquinonol 3-methyltransferase, EC 2.1.1.64
   2-Octaprenyl-3-methyl-5-hydroxy-6-methoxy-1,4-benzoquinol + S-Adenosyl-L-methionine -> S-Adenosyl-L-homocysteine + H+ + Ubiquinol-8  (cytosol)

10. 2-octaprenyl-6-hydroxyphenol methylase, EC 2.1.1.222, 2.1.1.64
   2-Octaprenyl-6-hydroxyphenol + S-Adenosyl-L-methionine -> 2-Octaprenyl-6-methoxyphenol + S-Adenosyl-L-homocysteine + H+  (cytosol)
   Genes: ECE110019_RS06910

11. 2-octaprenyl-6-methoxyphenol hydroxylase, EC 1.14.13.-
   2-Octaprenyl-6-methoxyphenol + O2 -> 2-Octaprenyl-6-methoxy-1,4-benzoquinone + H2O  (cytosol)
   Genes: ECE110019_RS19900

12. 2-octaprenyl-6-methoxyphenol hydroxylase (anaerobic), EC 1.14.13.-
   2-Octaprenyl-6-methoxyphenol + 2 ATP + 3 H2O + NAD+ -> 2-Octaprenyl-6-methoxy-1,4-benzoquinol + 2 ADP + 3 H+ + NADH + 2 phosphate  (cytosol)

13. 2-Octaprenyl-6-methoxy-benzoquinol methylase, EC 2.1.1.201
   2-Octaprenyl-6-methoxy-1,4-benzoquinol + S-Adenosyl-L-methionine -> 2-Octaprenyl-3-methyl-6-methoxy- 1,4-benzoquinol + S-Adenosyl-L-homocysteine + H+  (cytosol)

14. 2-Octaprenyl-3-methyl-6-methoxy-1,4-benzoquinol hydroxylase (anaerobic), EC 1.14.13.-
   2-Octaprenyl-3-methyl-6-methoxy- 1,4-benzoquinol + 2 ATP + 3 H2O + NAD+ -> 2-Octaprenyl-3-methyl-5-hydroxy-6-methoxy-1,4-benzoquinol + 2 ADP + 3 H+ + NADH + 2 phosphate  (cytosol)

15. Chorismate pyruvate lyase, EC 4.1.3.40
   chorismate -> 4-hydroxybenzoate + Pyruvate  (cytosol)
   Genes: (WP_001297295.1 or ECE110019_RS05020) or WP_071524617.1

16. Hydroxybenzoate octaprenyltransferase, EC 2.5.1.39
   4-hydroxybenzoate + all-trans-Octaprenyl diphosphate -> 3-Octaprenyl-4-hydroxybenzoate + Diphosphate  (cytosol)
   Genes: ECE110019_RS05025

17. Octaprenyl-hydroxybenzoate decarboxylase, EC 4.1.1.-
   3-Octaprenyl-4-hydroxybenzoate + H+ -> 2-Octaprenylphenol + CO2  (cytosol)
   Genes: ECE110019_RS05910 or ECE110019_RS14755 or ECE110019_RS07285

18. R04987, EC 1.14.13.-
   2-Octaprenylphenol + H+ + NADPH + O2 -> 2-Octaprenyl-6-hydroxyphenol + H2O + NADP+  (cytosol)
   Genes: ECE110019_RS05880

19. 2-Octaprenylphenol hydroxylase (anaerobic)
   2-Octaprenylphenol + 2 ATP + 3 H2O + NAD+ -> 2-Octaprenyl-6-hydroxyphenol + 2 ADP + 3 H+ + NADH + 2 phosphate  (cytosol)

20. 2 succinyl 6 hydroxy 2 4 cyclohexadiene 1 carboxylate synthase, EC 4.2.99.20, 2.2.1.9
   2-Oxoglutarate + H+ + Isochorismate <-> 2-Succinyl-6-hydroxy-2,4-cyclohexadiene-1-carboxylate + CO2 + Pyruvate  (cytosol)

21. O-succinylbenzoate-CoA synthase, EC 4.2.1.-
   2-Succinyl-6-hydroxy-2,4-cyclohexadiene-1-carboxylate -> H2O + o-Succinylbenzoate  (cytosol)
   Genes: WP_001255612.1 or ECE110019_RS07050

22. o-succinylbenzoate-CoA ligase, EC 6.2.1.26
   ATP + CoA + o-Succinylbenzoate -> AMP + Diphosphate + O-Succinylbenzoyl-CoA  (cytosol)
   Genes: ECE110019_RS07045

23. 1,4-dihydroxy-2-naphthoyl-CoA synthase
   H+ + O-Succinylbenzoyl-CoA -> 1,4-Dihydroxy-2-naphthoyl-CoA + H2O  (cytosol)
   Genes: ECE110019_RS07055

24. 1,4-dihydroxy-2-naphthoyl-CoA hydrolase
   1,4-Dihydroxy-2-naphthoyl-CoA + H2O -> CoA + 1,4-Dihydroxy-2-naphthoate + H+  (cytosol)

25. naphthoate synthase, EC 4.1.3.36
   O-Succinylbenzoyl-CoA -> CoA + 1,4-Dihydroxy-2-naphthoate  (cytosol)
   Genes: ECE110019_RS07055

26. isochorismate synthase, EC 5.4.99.6
   chorismate <-> Isochorismate  (cytosol)
   Genes: ECE110019_RS07070 or ECE110019_RS11480 or ECE110019_RS07070 or ECE110019_RS07070

27. 2-succinyl-5-enolpyruvyl-6-hydroxy-3-cyclohexene-1-carboxylic-acid synthase, EC 2.2.1.9
   2-Oxoglutarate + H+ + Isochorismate -> 2-Succinyl-5-enolpyruvyl-6-hydroxy-3-cyclohexene-1-carboxylate + CO2  (cytosol)
   Genes: ECE110019_RS07065

28. 2-succinyl-6-hydroxy-2,4-cyclohexadiene-1-carboxylate synthase, EC 4.2.99.20
   2-Succinyl-5-enolpyruvyl-6-hydroxy-3-cyclohexene-1-carboxylate -> 2-Succinyl-6-hydroxy-2,4-cyclohexadiene-1-carboxylate + Pyruvate  (cytosol)
   Genes: WP_000600492.1 or ECE110019_RS07060

Genes: WP_000184593.1, ECE110019_RS11830, ECE110019_RS19900, WP_001297295.1, ECE110019_RS05020, WP_071524617.1, ECE110019_RS07055, ECE110019_RS06910, ECE110019_RS05025, ECE110019_RS07070, ECE110019_RS11480, ECE110019_RS05880, ECE110019_RS05910, ECE110019_RS14755, ECE110019_RS07285, ECE110019_RS07065, WP_000600492.1, ECE110019_RS07060, ECE110019_RS07045, WP_001255612.1, ECE110019_RS07050